Base excision repair - Cryptococcus deneoformans B-3501A
KEGG pathway cnb03410
Organism: Cryptococcus deneoformans B-3501A (Eukaryotes > Fungi > Basidiomycetes > Tremellomycetes)
Projected from a reference pathway through KEGG orthologs, so not all of it need apply to this organism.
Class: Genetic Information Processing > Replication and repair

Base excision repair (BER) is the predominant DNA damage repair pathway for the processing of small base lesions, derived from oxidation and alkylation damages. BER is normally defined as DNA repair initiated by lesion-specific DNA glycosylases and completed by either of the two sub-pathways: short-patch BER where only one nucleotide is replaced and long-patch BER where 2-13 nucleotides are replaced. Each sub-pathway of BER relies on the formation of protein complexes that assemble at the site of the DNA lesion and facilitate repair in a coordinated fashion. This process of complex formation appears to provide an increase in specificity and efficiency to the BER pathway, thereby facilitating the maintenance of genome integrity by preventing the accumulation of highly toxic repair intermediates.

Genes:
  CNBB2790: hypothetical protein [K03660; EC 3.2.2.-, 4.2.99.18]
  CNBG1120: hypothetical protein [K10773; EC 3.2.2.-, 4.2.99.18]
  CNBA6690: hypothetical protein [K03648; EC 3.2.2.27]
  CNBA0640: hypothetical protein [K03575; EC 3.2.2.31]
  CNBF3900: hypothetical protein [K20813; EC 3.2.2.29]
  CNBL1230: hypothetical protein [K10771; EC 3.1.11.2]
  CNBA7710: hypothetical protein [K08073; EC 3.1.3.32, 2.7.1.78]
  CNBD3150: hypothetical protein [K10862; EC 3.1.4.-]
  CNBA3870: hypothetical protein [K02330; EC 2.7.7.7, 4.2.99.-]
  CNBH1480: hypothetical protein [K03512; EC 2.7.7.7, 4.2.99.-]
  CNBC2380: hypothetical protein [K10863; EC 3.6.1.70, 3.6.1.71, 3.6.1.72]
  CNBB5370: hypothetical protein [K02332; EC 2.7.7.7]
  CNBK2930: hypothetical protein [K02327; EC 2.7.7.7]
  CNBB4930: hypothetical protein [K02328]
  CNBC7080: hypothetical protein [K03504]
  CNBL2890: hypothetical protein [K03505]
  CNBK2100: hypothetical protein [K02324; EC 2.7.7.7]
  CNBF1000: hypothetical protein [K02325; EC 2.7.7.7]
  CNBM1070: hypothetical protein [K02326; EC 2.7.7.7]
  CNBG1090: hypothetical protein [K03506; EC 2.7.7.7]
  CNBM0770: hypothetical protein [K04802]
  CNBK2210: hypothetical protein [K10754]
  CNBL0720: hypothetical protein [K10755]
  CNBG2300: hypothetical protein [K10755]
  CNBB1320: hypothetical protein [K10756]
  CNBN0610: hypothetical protein [K10756]
  CNBD5110: hypothetical protein [K04799; EC 3.1.-.-]
  CNBH3980: hypothetical protein [K10747; EC 6.5.1.1, 6.5.1.6, 6.5.1.7]
  CNBL0530: hypothetical protein [K10563; EC 3.2.2.23, 4.2.99.18]
  CNBI2310: hypothetical protein [K01247; EC 3.2.2.21]
